Fatty acid elongation in Saccharomyces cerevisiae S288C
Subsystem of Results_151006_Aerobic_0.25_iMM904_NADcorrected_1127_FTHFLm_g_m_n_c (tlawrence3/Tasmanian-Devil), a genome-scale metabolic model of Saccharomyces cerevisiae S288C. It holds 4 reactions and 4 genes.
The model file names no subsystems; reactions are grouped by the subsystem or pathway that their identifiers have in BiGG, VMH, KEGG or MetaCyc, so a group may be only a fragment of its pathway.

1. Fatty acyl CoA synthase  n C80CoA   lumped reaction, EC 2.3.1.86
   Acetyl_CoA + 3 Malonyl_CoA -> 3 CO2 + 3 Coenzyme_A + Octanoyl CoA n C80CoA  (cytosol)
   Genes: ACB1 and ACC1 and (FAS1 and FAS2)

2. Fatty acyl CoA synthase  n C100CoA, EC 2.3.1.86
   Malonyl_CoA + Octanoyl CoA n C80CoA -> CO2 + Coenzyme_A + Decanoyl CoA n C100CoA  (cytosol)
   Genes: ACB1 and ACC1 and (FAS1 and FAS2)

3. Fatty acyl CoA synthase  n C120CoA, EC 2.3.1.86
   Decanoyl CoA n C100CoA + Malonyl_CoA -> CO2 + Coenzyme_A + Dodecanoyl CoA n C120CoA  (cytosol)
   Genes: ACB1 and ACC1 and (FAS1 and FAS2)

4. Fatty acyl CoA synthase  n C140CoA, EC 2.3.1.86
   Dodecanoyl CoA n C120CoA + Malonyl_CoA -> CO2 + Coenzyme_A + Tetradecanoyl CoA n C140CoA  (cytosol)
   Genes: ACB1 and ACC1 and (FAS1 and FAS2)

Genes: ACB1, ACC1, FAS1, FAS2